Cardiolipin Biosynthesis CL(18:1(11Z)/18:3(9Z,12Z,15Z)/20:0/22:0) (SMP0099642, PW100665)

Organism: Drosophila melanogaster
Category: Metabolic

Summary
Cardiolipin (CL) is an important component of the inner mitochondrial membrane where it constitutes about 20% of the total lipid composition. It is essential for the optimal function of numerous enzymes that are involved in mitochondrial energy metabolism (Wikipedia). Cardiolipin biosynthesis occurs mainly in the mitochondria, but there also exists an alternative synthesis route for CDP-diacylglycerol that takes place in the endoplasmic reticulum. This second route may supplement this pathway. All membrane-localized enzymes are coloured dark green in the image. First, dihydroxyacetone phosphate (or glycerone phosphate) from glycolysis is used by the cytosolic enzyme glycerol-3-phosphate dehydrogenase [NAD(+)] to synthesize sn-glycerol 3-phosphate. Second, the mitochondrial outer membrane enzyme glycerol-3-phosphate acyltransferase esterifies an acyl-group to the sn-1 position of sn-glycerol 3-phosphate to form 1-acyl-sn-glycerol 3-phosphate (lysophosphatidic acid or LPA). Third, the enzyme 1-acyl-sn-glycerol-3-phosphate acyltransferase converts LPA into phosphatidic acid (PA or 1,2-diacyl-sn-glycerol 3-phosphate) by esterifying an acyl-group to the sn-2 position of the glycerol backbone. PA is then transferred to the inner mitochondrial membrane to continue cardiolipin synthesis. Fourth, magnesium-dependent phosphatidate cytidylyltransferase catalyzes the conversion of PA into CDP-diacylglycerol. Fifth, CDP-diacylglycerol--glycerol-3-phosphate 3-phosphatidyltransferase synthesizes phosphatidylglycerophosphate (PGP). Sixth, phosphatidylglycerophosphatase and protein-tyrosine phosphatase dephosphorylates PGP to form phosphatidylglycerol (PG). Last, cardiolipin synthase catalyzes the synthesis of cardiolipin by transferring a phosphatidyl group from a second CDP-diacylglycerol to PG. It requires a divalent metal cation cofactor.

Proteins
Phosphatidate cytidylyltransferase (CdsA-RA, B6IDT4); BcDNA.GH07066 (mino, Q9Y137); 1-acyl-sn-glycerol-3-phosphate acyltransferase (Agpat1, Q9VYJ4); Glycerol-3-phosphate dehydrogenase [NAD(+)], cytoplasmic (Gpdh, Q9VML0); CDP-diacylglycerol--glycerol-3-phosphate 3-phosphatidyltransferase (PL D, Q9VE36); Phosphatidylglycerophosphatase and protein-tyrosine phosphatase 1 (PTPMT1, Q9VCI6); Probable cardiolipin synthase (CMP-forming) (CLS, Q9VBN4)

Metabolites
CDP-DG(18:1(11Z)/18:3(9Z,12Z,15Z)); CDP-DG(20:0/22:0); CL(18:1(11Z)/18:3(9Z,12Z,15Z)/20:0/22:0); Coenzyme A; Cytidine monophosphate; Cytidine triphosphate; Dihydroxyacetone phosphate; Glycerol 3-phosphate; Hydrogen Ion; LPA(18:1(11Z)/0:0); NAD; NADH; PA(18:1(11Z)/18:3(9Z,12Z,15Z)); PG(18:1(11Z)/18:3(9Z,12Z,15Z)); PGP(18:1(11Z)/18:3(9Z,12Z,15Z)); Phosphate; Pyrophosphate; Water; alpha-Linolenoyl-CoA; cis-Vaccenoyl-CoA

Steps
1. NADH + Dihydroxyacetone phosphate + Hydrogen Ion => NAD + Glycerol 3-phosphate; catalyst: Glycerol-3-phosphate dehydrogenase [NAD(+)], cytoplasmic (Gpdh)
2. Glycerol 3-phosphate + cis-Vaccenoyl-CoA => Coenzyme A + LPA(18:1(11Z)/0:0); catalyst: BcDNA.GH07066 (mino)
3. alpha-Linolenoyl-CoA + LPA(18:1(11Z)/0:0) => Coenzyme A + PA(18:1(11Z)/18:3(9Z,12Z,15Z)); catalyst: 1-acyl-sn-glycerol-3-phosphate acyltransferase (Agpat1)
4. Transport: PA(18:1(11Z)/18:3(9Z,12Z,15Z)) [Mitochondrial Outer Membrane] => PA(18:1(11Z)/18:3(9Z,12Z,15Z)) [Mitochondrial Inner Membrane]
5. Cytidine triphosphate + PA(18:1(11Z)/18:3(9Z,12Z,15Z)) => CDP-DG(18:1(11Z)/18:3(9Z,12Z,15Z)) + Pyrophosphate; catalyst: Phosphatidate cytidylyltransferase (CdsA-RA); EC 2.7.7.41
6. CDP-DG(18:1(11Z)/18:3(9Z,12Z,15Z)) + Glycerol 3-phosphate => Cytidine monophosphate + PGP(18:1(11Z)/18:3(9Z,12Z,15Z)); catalyst: CDP-diacylglycerol--glycerol-3-phosphate 3-phosphatidyltransferase (PL D); EC 2.7.8.5
7. Water + PGP(18:1(11Z)/18:3(9Z,12Z,15Z)) => PG(18:1(11Z)/18:3(9Z,12Z,15Z)) + Phosphate; catalyst: Phosphatidylglycerophosphatase and protein-tyrosine phosphatase 1 (PTPMT1)
8. PG(18:1(11Z)/18:3(9Z,12Z,15Z)) + CDP-DG(20:0/22:0) => Cytidine monophosphate + CL(18:1(11Z)/18:3(9Z,12Z,15Z)/20:0/22:0); catalyst: Probable cardiolipin synthase (CMP-forming) (CLS)

Linked pathways
Glycolysis via Dihydroxyacetone phosphate